A KEGG organism pathway
Organism: Francisella tularensis subsp. tularensis WY96-3418 (Prokaryotes > Bacteria > other Gammaproteobacteria > Francisella)
Genes are placed on KEGG's reference pathway by orthology. The organism may not use every step.

Reactions:
  L-Methionine => S-Adenosyl-L-methionine. Orthophosphate + Diphosphate + S-Adenosyl-L-methionine <=> ATP + L-Methionine + H2O (R00177, EC 2.5.1.6). Catalysed by S-adenosylmethionine synthetase: metK (FTW_0239).
  3-Dehydroshikimate => 3,5-Dehydroshikimate. 3-Dehydroshikimate + NADP+ <=> 3,5-Dehydroshikimate + NADPH + H+ (R12885, EC 1.1.1.25). Catalysed by shikimate dehydrogenase: FTW_1853.

Name of this pathway: Biosynthesis of various plant secondary metabolites - Francisella tularensis subsp. tularensis WY96-3418
KEGG pathway ftw00999
Class: Metabolism > Biosynthesis of other secondary metabolites
